MGYG000316505.gff (ParkinsonLab/ChickenGIT_modeling): 1,5-anhydrofructose degradation
Organism: an organism or community that the file does not name
4 reactions and 1 gene.

1. D-glucose-6-phosphate aldose-ketose-isomerase, EC 5.3.1.9
   D-glucose-6-phosphate <=> D-fructose-6-phosphate  (cytosol)
   Genes: MGYG000316505_4_1428_2759

2. beta-D-Glucose 6-phosphate ketol-isomerase, EC 5.3.1.9
   beta-D-Glucose 6-phosphate <=> D-fructose-6-phosphate  (cytosol)
   Genes: MGYG000316505_4_1428_2759

3. alpha-D-Glucose 6-phosphate ketol-isomerase, EC 5.3.1.9
   D-glucose-6-phosphate <=> beta-D-Glucose 6-phosphate  (cytosol)
   Genes: MGYG000316505_4_1428_2759

4. alpha-D-Glucose 6-phosphate ketol-isomerase, EC 5.3.1.9
   6-O-phosphonato-alpha-D-glucopyranose <=> 6-O-phosphonato-beta-D-fructofuranose  (cytosol)
   Genes: MGYG000316505_4_1428_2759